AGORA2 Escherichia coli Envira 10 1: Cell wall biosynthesis
Organism: Escherichia coli Envira 10 1
39 reactions and 37 genes.

reaction | equation | compartment | EC | gene rule | PMID
CDPEAS: R07384 | CMP + 2 H+ + Plasmenylethanolamine ⇌ 1-Alkenyl-2-acylglycerol + CDP-ethanolamine(1-) | cytosol | - | WP_000964131.1 or ECENVIRA101_RS02650 | -
ETHAAL: Ethanolamine ammonia-lyase | Ethanolamine → Acetaldehyde + Ammonium | cytosol | 4.3.1.7 | (ECENVIRA101_RS16645 or WP_000769961.1) or (ECENVIRA101_RS16640 or WP_000372364.1) or (WP_000423729.1 or ECENVIRA101_RS08450) | -
ETHAP: Ethanolamine phosphorylase | Ethanolamine + phosphate → (2-Aminoethyl)phosphonate + Hydrogen peroxide | cytosol | 4.99.1.- | ECENVIRA101_RS22010 | -
G1PACT: glucosamine-1-phosphate N-acetyltransferase | Acetyl-CoA + D-Glucosamine 1-phosphate → N-Acetyl-D-glucosamine 1-phosphate + CoA + H+ | cytosol | 2.3.1.157 | 1115998.3.4902_5_4.peg | -
GLNSP1: glutamine synthetase (uaaAgld) | ATP + Ammonium + Undecaprenyl-diphospho-N-acetylmuramoyl-(N-acetylglucosamine)-L-alanyl-D-glutamyl-L-lysyl-D-alanyl-D-alanine → ADP + H+ + phosphate + Undecaprenyl-diphospho-N-acetylmuramoyl-(N-acetylglucosamine)-L-alanyl-D-glutaminyl-L-lysyl-D-alanyl-D-alanine | cytosol | 6.3.1.2 | ECENVIRA101_RS25160 | -
HBCD: 3-hydroxybutyryl-CoA dehydrogenase | 3-hydroxyadipyl-CoA + NAD+ → 2 H+ + NADH + 3-Oxoadipyl-CoA | cytosol | 1.1.1.157 | - | -
HDG3PACT: Hexadecanoyl(palmitoyl)-glycerol-3-phosphate O-acyltransferase | Glycerol 3-phosphate + fa6coa,Iso-C16:0 CoA Isohexadecanoyl-CoA ⇌ 1-hexadecanoyl-sn-glycerol 3-phosphate + CoA | cytosol | - | (ECENVIRA101_RS25820 or WP_001272796.1) or (ECENVIRA101_RS20500 and ECENVIRA101_RS07890) | -
PGAMT: phosphoglucosamine mutase | D-Glucosamine 1-phosphate ⇌ D-Glucosamine 6-phosphate | cytosol | 5.4.2.10 | 1115998.3.4233_3.peg | -
SGAT: Stearoyl-glycerol-3-phosphate O-acyltransferase | Glycerol 3-phosphate + Stearoyl-CoA (n-C18:0CoA) → 1-octadecanoyl-sn-glycerol 3-phosphate + CoA | cytosol | - | (WP_001272796.1 or ECENVIRA101_RS25820) or (ECENVIRA101_RS07890 and ECENVIRA101_RS20500) | -
TDG3PACT: Tetradecanoyl-CoA(myristoyl)-glycerol-3-phosphate O-acyltransferase | Glycerol 3-phosphate + Tetradecanoyl-CoA (n-C14:0CoA) ⇌ 1-tetradecanoyl-sn-glycerol 3-phosphate + CoA | cytosol | - | (WP_001272796.1 or ECENVIRA101_RS25820) or (ECENVIRA101_RS20500 and ECENVIRA101_RS07890) | -
TDPAGTA: dTDP-4-amino-4,6-dideoxy-D-glucose transaminase | dTDP-4-dehydro-6-deoxy-alpha-D-glucose(2-) + L-glutamate → 2-Oxoglutarate + dTDP-4-amino-4,6-dideoxy-D-galactose | cytosol | 2.6.1.59 | ECENVIRA101_RS24745 | -
TDPADGAT: dTDP-4-amino-4,6-dideoxy-D-glucose acetyltransferase | Acetyl-CoA + dTDP-4-amino-4,6-dideoxy-D-galactose → CoA + dTDP-4-acetamido-4,6-dideoxy-D-galactose + H+ | cytosol | 2.3.1.210 | ECENVIRA101_RS24740 | -
TDPDRE: DTDP-4-Dehydrorhamnose 3, 5-Epimerase | dTDP-4-dehydro-6-deoxy-alpha-D-glucose(2-) → dTDP-4-dehydro-6-deoxy-L-mannose(2-) | cytosol | 5.1.3.13 | - | -
TECA5S140: myristoyl-lipoteichoic acid synthesis (n=24), linked, N-acetylglucosamine substituted | Myristoyllipoteichoic acid (n=24), linked, unsubstituted + 24 UDP-N-acetyl-alpha-D-glucosamine(2-) ⇌ 24 H+ + Myristoyllipoteichoic acid (n=24), linked, N-acetyl-D-glucosamine + 24 UDP | cytosol | 2.7.8.- | ECENVIRA101_RS24710 | -
TECA5S160: palmitoyl-lipoteichoic acid synthesis (n=24), linked, N-acetylglucosamine substituted | Palmitoyllipoteichoic acid (n=24), linked, unsubstituted + 24 UDP-N-acetyl-alpha-D-glucosamine(2-) ⇌ 24 H+ + Palmitoyllipoteichoic acid (n=24), linked, N-acetyl-D-glucosamine + 24 UDP | cytosol | 2.7.8.- | ECENVIRA101_RS24710 | -
TECA5S180: stearoyl-lipoteichoic acid synthesis (n=24), linked, N-acetylglucosamine substituted | Stearoyllipoteichoic acid (n=24), linked, unsubstituted + 24 UDP-N-acetyl-alpha-D-glucosamine(2-) ⇌ 24 H+ + Stearoyllipoteichoic acid (n=24), linked, N-acetyl-D-glucosamine + 24 UDP | cytosol | 2.7.8.- | ECENVIRA101_RS24710 | -
TECA5SAI15: anteisopentadecanoyl-lipoteichoic acid synthesis (n=24), linked, N-acetylglucosamine substituted | Anteisopentadecanoyllipoteichoic acid (n=24), linked, unsubstituted + 24 UDP-N-acetyl-alpha-D-glucosamine(2-) ⇌ Anteisopentadecanoyllipoteichoic acid (n=24), linked, N-acetyl-D-glucosamine + 24 H+ + 24 UDP | cytosol | 2.7.8.- | ECENVIRA101_RS24710 | -
TECA5SAI17: anteisoheptadecanoyl-lipoteichoic acid synthesis (n=24), linked, N-acetylglucosamine substituted | Anteisoheptadecanoyllipoteichoic acid (n=24), linked, unsubstituted + 24 UDP-N-acetyl-alpha-D-glucosamine(2-) ⇌ Anteisoheptadecanoyllipoteichoic acid (n=24), linked, N-acetyl-D-glucosamine + 24 H+ + 24 UDP | cytosol | 2.7.8.- | ECENVIRA101_RS24710 | -
TECA5SI14: isotetradecanoyl-lipoteichoic acid synthesis (n=24), linked, N-acetylglucosamine substituted | Isotetradecanoyllipoteichoic acid (n=24), linked, unsubstituted + 24 UDP-N-acetyl-alpha-D-glucosamine(2-) ⇌ 24 H+ + Isotetradecanoyllipoteichoic acid (n=24), linked, N-acetyl-D-glucosamine + 24 UDP | cytosol | 2.7.8.- | ECENVIRA101_RS24710 | -
TECA5SI15: isopentadecanoyl-lipoteichoic acid synthesis (n=24), linked, N-acetylglucosamine substituted | Isopentadecanoyllipoteichoic acid (n=24), linked, unsubstituted + 24 UDP-N-acetyl-alpha-D-glucosamine(2-) ⇌ 24 H+ + Isopentadecanoyllipoteichoic acid (n=24), linked, N-acetyl-D-glucosamine + 24 UDP | cytosol | 2.7.8.- | ECENVIRA101_RS24710 | -
TECA5SI16: isohexadecanoyl-lipoteichoic acid synthesis (n=24), linked, N-acetylglucosamine substituted | Isohexadecanoyllipoteichoic acid (n=24), linked, unsubstituted + 24 UDP-N-acetyl-alpha-D-glucosamine(2-) ⇌ 24 H+ + Isohexadecanoyllipoteichoic acid (n=24), linked, N-acetyl-D-glucosamine + 24 UDP | cytosol | 2.7.8.- | ECENVIRA101_RS24710 | -
TECA5SI17: isoheptadecanoyl-lipoteichoic acid synthesis (n=24), linked, N-acetylglucosamine substituted | Isoheptadecanoyllipoteichoic acid (n=24), linked, unsubstituted + 24 UDP-N-acetyl-alpha-D-glucosamine(2-) ⇌ 24 H+ + Isoheptadecanoyllipoteichoic acid (n=24), linked, N-acetyl-D-glucosamine + 24 UDP | cytosol | 2.7.8.- | ECENVIRA101_RS24710 | -
UAPGR: UDP-N-acetylenolpyruvoylglucosamine reductase | H+ + NADPH + UDP-N-acetyl-3-O-(1-carboxyvinyl)-D-glucosamine → NADP+ + UDP-N-acetylmuramate | cytosol | 1.1.1.158 | ECENVIRA101_RS25570 or WP_001016682.1 | -
UAMAS: UDP-N-acetylmuramoyl-L-alanine synthetase | L-alanine + ATP + UDP-N-acetylmuramate → ADP + H+ + phosphate + UDP-N-acetylmuramoyl-L-alanine | cytosol | 6.3.2.8 | ECENVIRA101_RS02670 or (WP_000919231.1 or WP_000044868.1) | -
UAMAGS: UDP-N-acetylmuramoyl-L-alanyl-D-glutamate synthetase | ATP + D-Glutamate + UDP-N-acetylmuramoyl-L-alanine → ADP + H+ + phosphate + UDP-N-acetylmuramoyl-L-alanyl-D-glutamate | cytosol | 6.3.2.9 | ECENVIRA101_RS02655 | -
AMAGLL: UDP-N-acetylmuramoyl-L-alanyl-D-glutamate:L-lysine ligase | ATP + L-lysine + UDP-N-acetylmuramoyl-L-alanyl-D-glutamate ⇌ ADP + H+ + phosphate + UDP-N-acetylmuramoyl-L-alanyl-alpha-D-glutamyl-L-lysine | cytosol | - | ECENVIRA101_RS19070 or WP_000192748.1 | -
UAAGDS: UDP-N-acetylmuramoyl-L-alanyl-D-glutamyl-meso-2,6-diaminopimelate synthetase | meso-2,6-Diaminoheptanedioate + ATP + UDP-N-acetylmuramoyl-L-alanyl-D-glutamate → ADP + H+ + phosphate + UDP-N-acetylmuramoyl-L-alanyl-D-gamma-glutamyl-meso-2,6-diaminopimelate | cytosol | 6.3.2.13 | ECENVIRA101_RS02640 | -
UGMDDS: UDP-N-acetylmuramoyl-L-alanyl-D-glutamyl-meso-2,6-diaminopimeloyl-D-alanyl-D-alanine synthetase | D-Alanyl-D-alanine + ATP + UDP-N-acetylmuramoyl-L-alanyl-D-gamma-glutamyl-meso-2,6-diaminopimelate → ADP + H+ + phosphate + UDP-N-acetylmuramoyl-L-alanyl-D-glutamyl-meso-2,6-diaminopimeloyl-D-alanyl-D-alanine | cytosol | 6.3.2.15 | - | -
PAPPT3: phospho-N-acetylmuramoyl-pentapeptide-transferase (meso-2,6-diaminopimelate) | Undecaprenyl phosphate + UDP-N-acetylmuramoyl-L-alanyl-D-glutamyl-meso-2,6-diaminopimeloyl-D-alanyl-D-alanine → Undecaprenyl-diphospho-N-acetylmuramoyl-L-alanyl-D-glutamyl-meso-2,6-diaminopimeloyl-D-alanyl-D-alanine + UMP | cytosol | 2.7.8.13 | ECENVIRA101_RS02650 or WP_000964131.1 | -
UAGPT3: UDP-N-acetylglucosamine-N-acetylmuramyl-(pentapeptide)pyrophosphoryl-undecaprenol N-acetylglucosamine transferase | UDP-N-acetyl-alpha-D-glucosamine(2-) + Undecaprenyl-diphospho-N-acetylmuramoyl-L-alanyl-D-glutamyl-meso-2,6-diaminopimeloyl-D-alanyl-D-alanine → H+ + Undecaprenyl-diphospho-N-acetylmuramoyl-(N-acetylglucosamine)-L-ala-D-glu-meso-2,6-diaminopimeloyl-D-ala-D-ala + UDP | cytosol | 2.4.1.227 | ECENVIRA101_RS02665 or WP_000016559.1 | -
GLNSP3: glutamine synthetase (uaagmda) | ATP + Ammonium + Undecaprenyl-diphospho-N-acetylmuramoyl-(N-acetylglucosamine)-L-ala-D-glu-meso-2,6-diaminopimeloyl-D-ala-D-ala → ADP + H+ + phosphate + Undecaprenyl-diphospho-N-acetylmuramoyl-(N-acetylglucosamine)-L-alanyl-D-glutaminyl-meso-2,6-diaminopimeloyl-D-alanyl-D-alanine | cytosol | 6.3.1.2 | ECENVIRA101_RS25160 | -
PEPGLY: Peptidoglycan subunit synthesis | Peptidoglycan polymer (n-1 subunits) + H+ + Undecaprenyl-diphospho-N-acetylmuramoyl-(N-acetylglucosamine)-L-ala-D-glu-meso-2,6-diaminopimeloyl-D-ala-D-ala → Peptidoglycan polymer (n subunits) + CO2 + Undecaprenyl diphosphate | cytosol | - | ECENVIRA101_RS22145 or ECENVIRA101_RS02980 | -
UDCPDP: undecaprenyl-diphosphatase | H2O + Undecaprenyl diphosphate → H+ + phosphate + Undecaprenyl phosphate | cytosol | 3.6.1.27 | ECENVIRA101_RS20490 or WP_001307079.1 or WP_001305111.1 | -
ACGAMT: UDP-N-acetylglucosamine:undecaprenylphosphate N-acetylglucosamine -1-phosphate transferase | UDP-N-acetyl-alpha-D-glucosamine(2-) + Undecaprenyl phosphate → UMP + Undecaprenyl diphospho N-acetyl-glucosamine | cytosol | 2.7.8.33 | ECENVIRA101_RS24710 | -
PAPPT2: phospho-N-acetylmuramoyl-pentapeptide-transferase (gamma-glutamate) | UDP-N-acetylmuramoyl-L-alanyl-gamma-D-glutamyl-L-lysyl-D-alanyl-D-alanine + Undecaprenyl phosphate → Undecaprenyl-diphospho-N-acetylmuramoyl-L-alanyl-gamma-D-glutamyl-L-lysyl-D-alanyl-D-alanine + UMP | cytosol | 2.7.8.13 | ECENVIRA101_RS02650 or WP_000964131.1 | -
UAGPT2: UDP-N-acetylglucosamine-N-acetylmuramyl-(pentapeptide)pyrophosphoryl-undecaprenol N-acetylglucosamine transferase | Undecaprenyl-diphospho-N-acetylmuramoyl-L-alanyl-gamma-D-glutamyl-L-lysyl-D-alanyl-D-alanine + UDP-N-acetyl-alpha-D-glucosamine(2-) → H+ + Undecaprenyl-diphospho-N-acetylmuramoyl-(N-acetylglucosamine)-L-alanyl-gamma-D-glutamyl-L-lysyl-D-alanyl-D-alanine + UDP | cytosol | 2.4.1.227 | WP_000016559.1 or ECENVIRA101_RS02665 | -
GLNSP2: glutamine synthetase (uaaGgla) | ATP + Ammonium + Undecaprenyl-diphospho-N-acetylmuramoyl-(N-acetylglucosamine)-L-alanyl-gamma-D-glutamyl-L-lysyl-D-alanyl-D-alanine → ADP + H+ + phosphate + Undecaprenyl-diphospho-N-acetylmuramoyl-(N-acetylglucosamine)-L-alanyl-D-isoglutaminyl-L-lysyl-D-alanyl-D-alanine | cytosol | 6.3.1.2 | ECENVIRA101_RS25160 | -
UDCPDPS: Undecaprenyl diphosphate synthase | Farnesyl diphosphate + 8 Isopentenyl diphosphate → 8 Diphosphate + Undecaprenyl diphosphate | cytosol | 2.5.1.31 | ECENVIRA101_RS03095 | -
URFGTT | 2-Octaprenyl-6-methoxy-1,4-benzoquinone + S-Adenosyl-L-methionine → 2-Octaprenyl-3-methyl-6-methoxy-1,4-benzoquinone + S-Adenosyl-L-homocysteine + H+ | cytosol | 2.1.1.- | 1115998.3.4997_13.peg | -

Genes: ECENVIRA101_RS24710, ECENVIRA101_RS19070, WP_000192748.1, WP_000964131.1, ECENVIRA101_RS02650, ECENVIRA101_RS16645, WP_000769961.1, ECENVIRA101_RS16640, WP_000372364.1, WP_000423729.1, ECENVIRA101_RS08450, ECENVIRA101_RS22010, 1115998.3.4902_5_4.peg, ECENVIRA101_RS25160, ECENVIRA101_RS25820, WP_001272796.1, ECENVIRA101_RS20500, ECENVIRA101_RS07890, ECENVIRA101_RS22145, ECENVIRA101_RS02980, 1115998.3.4233_3.peg, ECENVIRA101_RS24740, ECENVIRA101_RS24745, ECENVIRA101_RS02640, WP_000016559.1, ECENVIRA101_RS02665, ECENVIRA101_RS02655, ECENVIRA101_RS02670, WP_000919231.1, WP_000044868.1, ECENVIRA101_RS25570, WP_001016682.1, ECENVIRA101_RS20490, WP_001307079.1, WP_001305111.1, ECENVIRA101_RS03095, 1115998.3.4997_13.peg